Glycerolipid metabolism in Marinobacter aquaeolei (strain ATCC 700491 / DSM 11845 / VT8)
Subsystem of Path2Models BMID000000141538, a genome-scale metabolic model of Marinobacter aquaeolei (strain ATCC 700491 / DSM 11845 / VT8). It holds 7 reactions and 17 genes.
The model assigns no subsystems; reactions are grouped by the KEGG pathway of their KEGG reaction, so a group may be only a fragment of its pathway. Arrows are two-way because the pipeline did not curate directions.

reaction | equation | compartment | EC | gene rule | PMID
MNXR2756_i: ATP:(R)-glycerate 3-phosphotransferase | H(+) + 3-phospho-D-glycerate + ADP <=> D-glycerate + ATP | intracellular | 2.7.1.31 | Maqu_2051 or MetaCyc_GHYZ_2098_MONOMER | -
MNXR2740_i: D-Glyceraldehyde:NAD+ oxidoreductase | H2O + D-glyceraldehyde + NAD(+) <=> 2 H(+) + NADH(2-) + D-glycerate | intracellular | 1.2.1.3 | Maqu_0438 or Maqu_0607 or Maqu_3410 or MetaCyc_GHYZ_3472_MONOMER | -
MNXR7806_i: acyl-CoA:1-acyl-sn-glycerol-3-phosphate 2-O-acyltransferase | a 1,2-diacylglycerol-3-phosphate + CoA <=> 1-acyl-sn-glycerol 3-phosphate + acyl-CoA | intracellular | 2.3.1.51 | Maqu_2323 or Maqu_3400 or Maqu_3682 or MetaCyc_GHYZ_3744_MONOMER | -
MNXR6027_i: acyl-CoA:sn-glycerol-3-phosphate 1-O-acyltransferase | CoA + 1-acyl-sn-glycerol 3-phosphate <=> acyl-CoA + sn-glycerol 3-phosphate(2-) | intracellular | 2.3.1.15 | Maqu_0662 or Maqu_1869 or Maqu_2228 or MetaCyc_GHYZ_2276_MONOMER | -
MNXR2771_i: ATP:glycerol 3-phosphotransferase | H(+) + sn-glycerol 3-phosphate(2-) + ADP <=> ATP + alditol | intracellular | 2.7.1.30 | Maqu_2319 or MetaCyc_GHYZ_2367_MONOMER | -
MNXR2452_i: sn-glycerol-3-phosphate phosphohydrolase | H2O + sn-glycerol 3-phosphate(2-) <=> alditol + phosphate | intracellular | 3.1.3.21 | Maqu_2319 | -
MNXR1417_i: ATP:1,2-diacylglycerol 3-phosphotransferase | H(+) + a 1,2-diacylglycerol-3-phosphate + ADP <=> ATP + 1,2-diacyl-sn-glycerol | intracellular | 2.7.1.107 | MetaCyc_GHYZ_2226_MONOMER | -

Genes: Maqu_2051, MetaCyc_GHYZ_2098_MONOMER, Maqu_2323, Maqu_3400, Maqu_3682, MetaCyc_GHYZ_3744_MONOMER, Maqu_0662, Maqu_1869, Maqu_2228, MetaCyc_GHYZ_2276_MONOMER, Maqu_2319, MetaCyc_GHYZ_2367_MONOMER, Maqu_0438, Maqu_0607, Maqu_3410, MetaCyc_GHYZ_3472_MONOMER, MetaCyc_GHYZ_2226_MONOMER